Halo_GEM_v1 (Halo-GEM): Glycerophospholipid Metabolism (part 2 of 2)
Organism: an organism that the file does not name
158 reactions and 16 genes.

79. Lysophospholipase L1 (2-acylglycerophosphotidate, n-C12:0) (periplasm) (LPLIPAL1A120pp), EC 3.1.1.5
   1-dodecanoyl-sn-glycerol 3-phosphate + H2O -> sn-glycerol 3-phosphate + H+ + Dodecanoate (n-C12:0)  (cytosol)
   Genes: TD01GL002597

80. Acyl-phosphate:glycerol-3-phosphate acyltransferase (C16:0) (APG3PAT160)
   sn-glycerol 3-phosphate + Hexadecanoyl-phosphate (n-C16:0) -> 1-hexadecanoyl-sn-glycerol 3-phosphate + H+ + phosphate  (cytosol)
   Genes: TD01GL002907

81. Lysophospholipase L1 (2-acylglycerophosphotidate, n-C16:0) (periplasm) (LPLIPAL1A160pp), EC 3.1.1.5
   1-hexadecanoyl-sn-glycerol 3-phosphate + H2O -> sn-glycerol 3-phosphate + Hexadecanoate (n-C16:0) + H+  (cytosol)
   Genes: TD01GL002597

82. Acyl-phosphate:glycerol-3-phosphate acyltransferase (C18:0) (APG3PAT180)
   sn-glycerol 3-phosphate + Octadecanoyl-phosphate (n-C18:0) -> 1-octadecanoyl-sn-glycerol 3-phosphate + H+ + phosphate  (cytosol)
   Genes: TD01GL002907

83. Lysophospholipase L1 (2-acylglycerophosphotidate, n-C18:0) (periplasm) (LPLIPAL1A180pp), EC 3.1.1.5
   1-octadecanoyl-sn-glycerol 3-phosphate + H2O -> sn-glycerol 3-phosphate + H+ + Octadecanoate (n-C18:0)  (cytosol)
   Genes: TD01GL002597

84. Acyl-phosphate:glycerol-3-phosphate acyltransferase (C14:0) (APG3PAT140)
   sn-glycerol 3-phosphate + Tetradecanoyl-phosphate (n-C14:0) -> 1-tetradecanoyl-sn-glycerol 3-phosphate + H+ + phosphate  (cytosol)
   Genes: TD01GL002907

85. Lysophospholipase L1 (2-acylglycerophosphotidate, n-C14:0) (periplasm) (LPLIPAL1A140pp), EC 3.1.1.5
   1-tetradecanoyl-sn-glycerol 3-phosphate + H2O -> sn-glycerol 3-phosphate + H+ + Tetradecanoate (n-C14:0)  (cytosol)
   Genes: TD01GL002597

86. Acyl-phosphate:glycerol-3-phosphate acyltransferase (C18:1) (APG3PAT181)
   sn-glycerol 3-phosphate + Octadecanoyl-phosphate (n-C18:1) -> 1-octadec-11-enoyl-sn-glycerol 3-phosphate + H+ + phosphate  (cytosol)
   Genes: TD01GL002907

87. Lysophospholipase L1 (2-acylglycerophosphotidate, n-C18:1) (periplasm) (LPLIPAL1A181pp)
   1-octadec-11-enoyl-sn-glycerol 3-phosphate + H2O -> sn-glycerol 3-phosphate + oleate + H+  (cytosol)
   Genes: TD01GL002597

88. 2-acyl-glycerophospho-ethanolamine acyltransferase (n-C18:1) (2AGPEAT181)
   2-Acyl-sn-glycero-3-phosphoethanolamine (n-C18:1) + ATP + oleate -> AMP + diphosphate + Phosphatidylethanolamine (dioctadec-11-enoyl, n-C18:1)  (cytosol)
   Genes: TD01GL000828

89. Phospholipase A2 (phosphatidylethanolamine, n-C18:1) (periplasm) (PLIPA2E181pp)
   H2O + Phosphatidylethanolamine (dioctadec-11-enoyl, n-C18:1) -> 1-Acyl-sn-glycero-3-phosphoethanolamine (n-C18:1) + oleate + H+  (cytosol)
   Genes: TD01GL001207

90. Lysophospholipase L1 (2-acylglycerophosphoethanolamine, n-C18:1) (periplasm) (LPLIPAL1E181pp)
   1-Acyl-sn-glycero-3-phosphoethanolamine (n-C18:1) + H2O -> sn-glycero-3-phosphoethanolamine + oleate + H+  (cytosol)
   Genes: TD01GL002597

91. Phospholipase A1 (phosphatidylethanolamine, n-C18:1) (periplasm) (PLIPA1E181pp)
   H2O + Phosphatidylethanolamine (dioctadec-11-enoyl, n-C18:1) -> 2-Acyl-sn-glycero-3-phosphoethanolamine (n-C18:1) + oleate + H+  (cytosol)
   Genes: TD01GL001207

92. Cyclopropane fatty acid synthase (Phosphatidylethanolamine, n-C18:0) (CFAS180E), EC 2.1.1.79
   2 S-Adenosyl-L-methionine + Phosphatidylethanolamine (dioctadec-11-enoyl, n-C18:1) -> 2 S-adenosyl-L-homocysteine + Cyclopropane phosphatidylethanolamine (dioctadec-11,12-cyclo-anoyl, n-C18:0 cyclo) + 2 H+  (cytosol)
   Genes: TD01GL000151

93. 2-acyl-glycerophospho-ethanolamine acyltransferase (n-C18:0) (2AGPEAT180), EC 2.3.1.40
   ATP + 2-Acyl-sn-glycero-3-phosphoethanolamine (n-C18:0) + Octadecanoate (n-C18:0) -> AMP + Phosphatidylethanolamine (dioctadecanoyl, n-C18:0) + diphosphate  (cytosol)
   Genes: TD01GL000828

94. Phospholipase A2 (phosphatidylethanolamine, n-C18:0) (periplasm) (PLIPA2E180pp)
   Phosphatidylethanolamine (dioctadecanoyl, n-C18:0) + H2O -> 1-Acyl-sn-glycero-3-phosphoethanolamine (n-C18:0) + H+ + Octadecanoate (n-C18:0)  (cytosol)
   Genes: TD01GL001207

95. Lysophospholipase L1 (2-acylglycerophosphoethanolamine, n-C18:0) (periplasm) (LPLIPAL1E180pp)
   1-Acyl-sn-glycero-3-phosphoethanolamine (n-C18:0) + H2O -> sn-glycero-3-phosphoethanolamine + H+ + Octadecanoate (n-C18:0)  (cytosol)
   Genes: TD01GL002597

96. Phospholipase A1 (phosphatidylethanolamine, n-C18:0) (periplasm) (PLIPA1E180pp), EC 3.1.1.32
   Phosphatidylethanolamine (dioctadecanoyl, n-C18:0) + H2O -> 2-Acyl-sn-glycero-3-phosphoethanolamine (n-C18:0) + H+ + Octadecanoate (n-C18:0)  (cytosol)
   Genes: TD01GL001207

97. 1-hexadecanoyl-sn-glycerol 3-phosphate O-acyltransferase (n-C16:0) (AGPAT160), EC 2.3.1.51
   1-hexadecanoyl-sn-glycerol 3-phosphate + Palmitoyl-ACP (n-C16:0ACP) -> Acyl carrier protein + 1,2-dihexadecanoyl-sn-glycerol 3-phosphate  (cytosol)

98. Phospholipase A1 (phosphatidate, n-C16:0) (periplasm) (PLIPA1A160pp), EC 3.1.1.32
   1,2-dihexadecanoyl-sn-glycerol 3-phosphate + H2O -> 2-hexadecanoyl-sn-glycerol 3-phosphate + Hexadecanoate (n-C16:0)  (cytosol)
   Genes: TD01GL001207

99. Phospholipase A2 (phosphatidate, n-C16:0) (periplasm) (PLIPA2A160pp), EC 3.1.1.4
   1,2-dihexadecanoyl-sn-glycerol 3-phosphate + H2O -> 1-hexadecanoyl-sn-glycerol 3-phosphate + Hexadecanoate (n-C16:0) + H+  (cytosol)
   Genes: TD01GL001207

100. CDP-diacylglycerol synthetase (n-C16:0) (DASYN160), EC 2.7.7.41
   1,2-dihexadecanoyl-sn-glycerol 3-phosphate + CTP + H+ -> diphosphate + CDP-1,2-dihexadecanoylglycerol  (cytosol)
   Genes: TD01GL000528

101. Phosphatidylserine syntase (n-C16:0) (PSSA160), EC 2.7.8.8
   L-serine + CDP-1,2-dihexadecanoylglycerol -> CMP + Phosphatidylserine (dihexadecanoyl, n-C16:0) + H+  (cytosol)

102. Phosphatidylserine decarboxylase (n-C16:0) (PSD160), EC 4.1.1.65
   Phosphatidylserine (dihexadecanoyl, n-C16:0) + H+ -> CO2 + Phosphatidylethanolamine (dihexadecanoyl, n-C16:0)  (cytosol)
   Genes: TD01GL002386

103. 2-acyl-glycerophospho-glycerol acyltransferase (n-C16:1) (2AGPGAT161)
   2-Acyl-sn-glycero-3-phosphoglycerol (n-C16:1) + ATP + Hexadecenoate (n-C16:1) -> AMP + Phosphatidylglycerol (dihexadec-9-enoyl, n-C16:1) + diphosphate  (cytosol)
   Genes: TD01GL000828

104. Phospholipase A1 (phosphatidylglycerol, n-C16:1) (periplasm) (PLIPA1G161pp)
   Phosphatidylglycerol (dihexadec-9-enoyl, n-C16:1) + H2O -> 2-Acyl-sn-glycero-3-phosphoglycerol (n-C16:1) + H+ + Hexadecenoate (n-C16:1)  (cytosol)
   Genes: TD01GL001207

105. Cyclopropane fatty acid synthase (Phosphatidylglycerol, n-C16:0) (CFAS160G), EC 2.1.1.79
   Phosphatidylglycerol (dihexadec-9-enoyl, n-C16:1) + 2 S-Adenosyl-L-methionine -> 2 S-adenosyl-L-homocysteine + Cyclopropane phosphatidylglycerol (dihexadec-9,10-cyclo-anoyl, n-C16:0 cyclo) + 2 H+  (cytosol)
   Genes: TD01GL000151

106. Phospholipase A1 (phosphatidylethanolamine, n-C16:1) (periplasm) (PLIPA1E161pp)
   Phosphatidylethanolamine (dihexadec-9enoyl, n-C16:1) + H2O -> 2-Acyl-sn-glycero-3-phosphoethanolamine (n-C16:1) + H+ + Hexadecenoate (n-C16:1)  (cytosol)
   Genes: TD01GL001207

107. Cyclopropane fatty acid synthase (Phosphatidylethanolamine, n-C16:0) (CFAS160E), EC 2.1.1.79
   Phosphatidylethanolamine (dihexadec-9enoyl, n-C16:1) + 2 S-Adenosyl-L-methionine -> 2 S-adenosyl-L-homocysteine + Cyclopropane phosphatidylethanolamine (dihexadec-9,10-cyclo-anoyl, n-C16:0 cyclo) + 2 H+  (cytosol)
   Genes: TD01GL000151

108. Phosphatidylglycerol phosphate phosphatase (periplasm, n-C16:1) (PGPP161pp), EC 3.1.3.27
   Phosphatidylglycerophosphate (dihexadec-9-enoyl, n-C16:1) + H2O -> Phosphatidylglycerol (dihexadec-9-enoyl, n-C16:1) + phosphate  (cytosol)
   Genes: TD01GL002569

109. Phospholipase A1 (phosphatidylethanolamine, n-C14:1) (periplasm) (PLIPA1E141pp)
   H2O + Phosphatidylethanolamine (ditetradec-7-enoyl, n-C14:1) -> 2-Acyl-sn-glycero-3-phosphoethanolamine (n-C14:1) + H+ + Tetradecenoate (n-C14:1)  (cytosol)
   Genes: TD01GL001207

110. Phosphatidylglycerol phosphate phosphatase (periplasm, n-C14:1) (PGPP141pp)
   H2O + Phosphatidylglycerophosphate (ditetradec-7-enoyl, n-C14:1) -> phosphate + Phosphatidylglycerol (ditetradec-7-enoyl, n-C14:1)  (cytosol)
   Genes: TD01GL002569

111. Phosphatidylglycerol phosphate phosphatase (n-C18:0) (PGPP180), EC 3.1.3.27
   Phosphatidylglycerophosphate (dioctadecanoyl, n-C18:0) + H2O -> Phosphatidylglycerol (dioctadecanoyl, n-C18:0) + phosphate  (cytosol)
   Genes: TD01GL002569

112. Cyclopropane fatty acid synthase (Phosphatidylglycerol, n-C18:0) (CFAS180G), EC 2.1.1.79
   Phosphatidylglycerol (dioctadec-11-enoyl, n-C18:1) + 2 S-Adenosyl-L-methionine -> 2 S-adenosyl-L-homocysteine + Cyclopropane phosphatidylglycerol (dioctadec-11,12-cyclo-anoyl, n-C18:0 cyclo) + 2 H+  (cytosol)
   Genes: TD01GL000151

113. Phosphatidylglycerol phosphate phosphatase (n-C18:1) (PGPP181), EC 3.1.3.27
   H2O + Phosphatidylglycerophosphate (dioctadec-11-enoyl, n-C18:1) -> Phosphatidylglycerol (dioctadec-11-enoyl, n-C18:1) + phosphate  (cytosol)
   Genes: TD01GL002569

114. 1-hexadec-7-enoyl-sn-glycerol 3-phosphate O-acyltransferase (n-C16:1) (AGPAT161), EC 2.3.1.51
   1-hexadec-9-enoyl-sn-glycerol 3-phosphate + Cis-hexadec-9-enoyl-[acyl-carrier protein] (n-C16:1) -> Acyl carrier protein + 1,2-dihexadec-9-enoyl-sn-glycerol 3-phosphate  (cytosol)

115. Phospholipase A2 (phosphatidate, n-C16:1) (periplasm) (PLIPA2A161pp)
   H2O + 1,2-dihexadec-9-enoyl-sn-glycerol 3-phosphate -> 1-hexadec-9-enoyl-sn-glycerol 3-phosphate + H+ + Hexadecenoate (n-C16:1)  (cytosol)
   Genes: TD01GL001207

116. Phospholipase A1 (phosphatidate, n-C16:1) (periplasm) (PLIPA1A161pp)
   H2O + 1,2-dihexadec-9-enoyl-sn-glycerol 3-phosphate -> 2-hexadec-9-enoyl-sn-glycerol 3-phosphate + Hexadecenoate (n-C16:1)  (cytosol)
   Genes: TD01GL001207

117. CDP-diacylglycerol synthetase (n-C16:1) (DASYN161), EC 2.7.7.41
   CTP + H+ + 1,2-dihexadec-9-enoyl-sn-glycerol 3-phosphate -> diphosphate + CDP-1,2-dihexadec-9-enoylglycerol  (cytosol)
   Genes: TD01GL000528

118. Phosphatidylserine syntase (n-C16:1) (PSSA161), EC 2.7.8.8
   L-serine + CDP-1,2-dihexadec-9-enoylglycerol -> CMP + H+ + Phosphatidylserine (dihexadec-9-enoyl, n-C16:1)  (cytosol)

119. Phosphatidylserine decarboxylase (n-C16:1) (PSD161), EC 4.1.1.65
   H+ + Phosphatidylserine (dihexadec-9-enoyl, n-C16:1) -> CO2 + Phosphatidylethanolamine (dihexadec-9enoyl, n-C16:1)  (cytosol)
   Genes: TD01GL002386

120. Acyl-(acyl carrier protein):phosphate acyltransferase (C14:1) (ACPPAT141)
   H+ + phosphate + Cis-tetradec-7-enoyl-[acyl-carrier protein] (n-C14:1) -> Acyl carrier protein + Tetradecanoyl-phosphate (n-C14:1)  (cytosol)
   Genes: TD01GL002266 and TD01GL002269

121. Acyl-(acyl carrier protein):phosphate acyltransferase (C12:0) (ACPPAT120)
   H+ + phosphate + Dodecanoyl-ACP (n-C12:0ACP) -> Acyl carrier protein + Dodecanoly-phosphate (n-C12:0)  (cytosol)
   Genes: TD01GL002266 and TD01GL002269

122. Acyl-(acyl carrier protein):phosphate acyltransferase (C16:0) (ACPPAT160)
   H+ + phosphate + Palmitoyl-ACP (n-C16:0ACP) -> Acyl carrier protein + Hexadecanoyl-phosphate (n-C16:0)  (cytosol)
   Genes: TD01GL002266 and TD01GL002269

123. Acyl-(acyl carrier protein):phosphate acyltransferase (C18:1) (ACPPAT181)
   H+ + phosphate + Cis-octadec-11-enoyl-[acyl-carrier protein] (n-C18:1) -> Acyl carrier protein + Octadecanoyl-phosphate (n-C18:1)  (cytosol)
   Genes: TD01GL002266 and TD01GL002269

124. Acyl-(acyl carrier protein):phosphate acyltransferase (C14:0) (ACPPAT140)
   H+ + phosphate + Myristoyl-ACP (n-C14:0ACP) -> Acyl carrier protein + Tetradecanoyl-phosphate (n-C14:0)  (cytosol)
   Genes: TD01GL002266 and TD01GL002269

125. Acyl-(acyl carrier protein):phosphate acyltransferase (C18:0) (ACPPAT180)
   H+ + phosphate + Octadecanoyl-ACP (n-C18:0ACP) -> Acyl carrier protein + Octadecanoyl-phosphate (n-C18:0)  (cytosol)
   Genes: TD01GL002266 and TD01GL002269

126. Glycerophosphodiester phosphodiesterase (Glycerophosphoserine) (GPDDA3), EC 3.1.4.46
   Glycerophosphoserine + H2O -> sn-glycerol 3-phosphate + H+ + L-serine  (cytosol)
   Genes: TD01GL002136

127. Glycerophosphodiester phosphodiesterase (Glycerophosphoinositol) (GPDDA5), EC 3.1.4.44
   Sn-Glycero-3-phospho-1-inositol + H2O -> sn-glycerol 3-phosphate + myo-inositol + H+  (cytosol)
   Genes: TD01GL002136

128. Glycerophosphodiester phosphodiesterase (Glycerophosphocholine) (GPDDA1), EC 3.1.4.2, 3.1.4.46
   sn-glycero-3-phosphocholine + H2O -> choline + sn-glycerol 3-phosphate + H+  (cytosol)
   Genes: TD01GL002136

129. Glycerophosphodiester phosphodiesterase (Glycerophosphoserine) (GPDDA3pp), EC 3.1.4.46
   Glycerophosphoserine + H2O -> sn-glycerol 3-phosphate + H+ + L-serine  (cytosol)
   Genes: TD01GL002732

130. Glycerophosphodiester phosphodiesterase (Glycerophosphoinositol) (GPDDA5pp), EC 3.1.4.44
   Sn-Glycero-3-phospho-1-inositol + H2O -> sn-glycerol 3-phosphate + myo-inositol + H+  (cytosol)
   Genes: TD01GL002732

131. Glycerophosphodiester phosphodiesterase (Glycerophosphocholine) (GPDDA1pp), EC 3.1.4.2, 3.1.4.46
   sn-glycero-3-phosphocholine + H2O -> choline + sn-glycerol 3-phosphate + H+  (cytosol)
   Genes: TD01GL002732

132. Diacylglycerol kinase (n-C14:0) (DAGK140)
   1,2-Diacyl-sn-glycerol (ditetradecanoyl, n-C14:0) + ATP -> ADP + 1,2-ditetradecanoyl-sn-glycerol 3-phosphate + H+  (cytosol)
   Genes: TD01GL003137

133. Phospholipase A2 (phosphatidate, n-C14:0) (periplasm) (PLIPA2A140pp), EC 3.1.1.4
   1,2-ditetradecanoyl-sn-glycerol 3-phosphate + H2O -> 1-tetradecanoyl-sn-glycerol 3-phosphate + H+ + Tetradecanoate (n-C14:0)  (cytosol)
   Genes: TD01GL001207

134. Phospholipase A1 (phosphatidate, n-C14:0) (periplasm) (PLIPA1A140pp), EC 3.1.1.32
   1,2-ditetradecanoyl-sn-glycerol 3-phosphate + H2O -> 2-tetradecanoyl-sn-glycerol 3-phosphate + Tetradecanoate (n-C14:0)  (cytosol)
   Genes: TD01GL001207

135. CDP-diacylglycerol synthetase (n-C14:0) (DASYN140), EC 2.7.7.41
   1,2-ditetradecanoyl-sn-glycerol 3-phosphate + CTP + H+ -> CDP-1,2-ditetradecanoylglycerol + diphosphate  (cytosol)
   Genes: TD01GL000528

136. Diacylglycerol kinase (n-C12:0) (DAGK120)
   1,2-Diacyl-sn-glycerol (didodecanoyl, n-C12:0) + ATP -> ADP + H+ + 1,2-didodecanoyl-sn-glycerol 3-phosphate  (cytosol)
   Genes: TD01GL003137

137. Phospholipase A2 (phosphatidate, n-C12:0) (periplasm) (PLIPA2A120pp), EC 3.1.1.4
   H2O + 1,2-didodecanoyl-sn-glycerol 3-phosphate -> 1-dodecanoyl-sn-glycerol 3-phosphate + H+ + Dodecanoate (n-C12:0)  (cytosol)
   Genes: TD01GL001207

138. Phospholipase A1 (phosphatidate, n-C12:0) (periplasm) (PLIPA1A120pp), EC 3.1.1.32
   H2O + 1,2-didodecanoyl-sn-glycerol 3-phosphate -> 2-dodecanoyl-sn-glycerol 3-phosphate + Dodecanoate (n-C12:0)  (cytosol)
   Genes: TD01GL001207

139. CDP-diacylglycerol synthetase (n-C12:0) (DASYN120), EC 2.7.7.41
   CTP + H+ + 1,2-didodecanoyl-sn-glycerol 3-phosphate -> diphosphate + CDP-1,2-didodecanoylglycerol  (cytosol)
   Genes: TD01GL000528

140. Diacylglycerol kinase (n-C16:1) (DAGK161)
   1,2-Diacyl-sn-glycerol (dihexadec-9-enoyl, n-C16:1) + ATP -> ADP + H+ + 1,2-dihexadec-9-enoyl-sn-glycerol 3-phosphate  (cytosol)
   Genes: TD01GL003137

141. Diacylglycerol kinase (n-C18:0) (DAGK180)
   1,2-Diacyl-sn-glycerol (dioctadecanoyl, n-C18:0) + ATP -> ADP + 1,2-dioctadecanoyl-sn-glycerol 3-phosphate + H+  (cytosol)
   Genes: TD01GL003137

142. Phospholipase A1 (phosphatidate, n-C18:0) (periplasm) (PLIPA1A180pp), EC 3.1.1.32
   1,2-dioctadecanoyl-sn-glycerol 3-phosphate + H2O -> 2-octadecanoyl-sn-glycerol 3-phosphate + Octadecanoate (n-C18:0)  (cytosol)
   Genes: TD01GL001207

143. Phospholipase A2 (phosphatidate, n-C18:0) (periplasm) (PLIPA2A180pp), EC 3.1.1.4
   1,2-dioctadecanoyl-sn-glycerol 3-phosphate + H2O -> 1-octadecanoyl-sn-glycerol 3-phosphate + H+ + Octadecanoate (n-C18:0)  (cytosol)
   Genes: TD01GL001207

144. CDP-diacylglycerol synthetase (n-C18:0) (DASYN180), EC 2.7.7.41
   1,2-dioctadecanoyl-sn-glycerol 3-phosphate + CTP + H+ -> CDP-1,2-dioctadecanoylglycerol + diphosphate  (cytosol)
   Genes: TD01GL000528

145. Diacylglycerol kinase (n-C16:0) (DAGK160), EC 2.7.1.107
   1,2-Diacyl-sn-glycerol (dihexadecanoyl, n-C16:0) + ATP -> ADP + 1,2-dihexadecanoyl-sn-glycerol 3-phosphate + H+  (cytosol)
   Genes: TD01GL003137

146. Diacylglycerol kinase (n-C18:1) (DAGK181)
   1,2-Diacyl-sn-glycerol (dioctadec-11-enoyl, n-C18:1) + ATP -> ADP + H+ + 1,2-dioctadec-11-enoyl-sn-glycerol 3-phosphate  (cytosol)
   Genes: TD01GL003137

147. Phospholipase A2 (phosphatidate, n-C18:1) (periplasm) (PLIPA2A181pp)
   H2O + 1,2-dioctadec-11-enoyl-sn-glycerol 3-phosphate -> 1-octadec-11-enoyl-sn-glycerol 3-phosphate + oleate + H+  (cytosol)
   Genes: TD01GL001207

148. Phospholipase A1 (phosphatidate, n-C18:1) (periplasm) (PLIPA1A181pp)
   H2O + 1,2-dioctadec-11-enoyl-sn-glycerol 3-phosphate -> 2-octadec-11-enoyl-sn-glycerol 3-phosphate + oleate  (cytosol)
   Genes: TD01GL001207

149. CDP-diacylglycerol synthetase (n-C18:1) (DASYN181), EC 2.7.7.41
   CTP + H+ + 1,2-dioctadec-11-enoyl-sn-glycerol 3-phosphate -> diphosphate + CDP-1,2-dioctadec-11-enoylglycerol  (cytosol)
   Genes: TD01GL000528

150. Diacylglycerol kinase (n-C14:1) (DAGK141)
   1,2-Diacyl-sn-glycerol (ditetradec-7-enoyl, n-C14:1) + ATP -> ADP + H+ + 1,2-ditetradec-7-enoyl-sn-glycerol 3-phosphate  (cytosol)
   Genes: TD01GL003137

151. Phospholipase A2 (phosphatidate, n-C14:1) (periplasm) (PLIPA2A141pp), EC 3.1.1.4
   H2O + 1,2-ditetradec-7-enoyl-sn-glycerol 3-phosphate -> 1-tetradec-7-enoyl-sn-glycerol 3-phosphate + H+ + Tetradecenoate (n-C14:1)  (cytosol)
   Genes: TD01GL001207

152. Phospholipase A1 (phosphatidate, n-C14:1) (periplasm) (PLIPA1A141pp), EC 3.1.1.32
   H2O + 1,2-ditetradec-7-enoyl-sn-glycerol 3-phosphate -> 2-tetradec-7-enoyl-sn-glycerol 3-phosphate + Tetradecenoate (n-C14:1)  (cytosol)
   Genes: TD01GL001207

153. CDP-diacylglycerol synthetase (n-C14:1) (DASYN141), EC 2.7.7.41
   CTP + H+ + 1,2-ditetradec-7-enoyl-sn-glycerol 3-phosphate -> diphosphate + CDP-1,2-ditetradec-7-enoylglycerol  (cytosol)
   Genes: TD01GL000528

154. Phosphatidylserine decarboxylase (n-C12:0) (PSD120), EC 4.1.1.65
   H+ + Phosphatidylserine (didodecanoyl, n-C12:0) -> CO2 + Phosphatidylethanolamine (didodecanoyl, n-C12:0)  (cytosol)
   Genes: TD01GL002386

155. Phosphatidylserine decarboxylase (n-C14:0) (PSD140)
   H+ + Phosphatidylserine (ditetradecanoyl, n-C14:0) -> CO2 + Phosphatidylethanolamine (ditetradecanoyl, n-C14:0)  (cytosol)
   Genes: TD01GL002386

156. Phosphatidylserine decarboxylase (n-C18:0) (PSD180), EC 4.1.1.65
   Phosphatidylserine (dioctadecanoyl, n-C18:0) + H+ -> CO2 + Phosphatidylethanolamine (dioctadecanoyl, n-C18:0)  (cytosol)
   Genes: TD01GL002386

157. Phosphatidylserine decarboxylase (n-C18:1) (PSD181), EC 4.1.1.65
   H+ + Phosphatidylserine (dioctadec-11-enoyl, n-C18:1) -> CO2 + Phosphatidylethanolamine (dioctadec-11-enoyl, n-C18:1)  (cytosol)
   Genes: TD01GL002386

158. Phosphatidylserine decarboxylase (n-C14:1) (PSD141)
   H+ + Phosphatidylserine (ditetradec-7-enoyl, n-C14:1) -> CO2 + Phosphatidylethanolamine (ditetradec-7-enoyl, n-C14:1)  (cytosol)
   Genes: TD01GL002386